SRR9220673.asm1 (Gibbons-Lab/2021_microbiome_course_data): Selenoamino acid metabolism
Organism: an organism or community that the file does not name
4 reactions and 4 genes.
The model file names no subsystems; reactions are grouped by the subsystem or pathway that their identifiers have in BiGG, VMH, KEGG or MetaCyc, so a group may be only a fragment of its pathway.

- ATP + H+ + Selenate => Adenylylselenate + Diphosphate in the cytosol. Selenate adenylyltransferase (EC 2.7.7.4), encoded by k141_285_10 and k141_285_9.
- Adenylylselenate + ATP => 3'-Phosphoadenylylselenate + ADP + H+ in the cytosol. Adenylyl-selenate kinase (EC 2.7.1.25), encoded by k141_285_10 and k141_285_9.
- O-Acetyl-L-serine + Selenide => Acetate + Selenocysteine in the cytosol. O3-Acetyl-L-serine acetate-lyase (adding hydrogen sulfide), cytosol (EC 2.5.1.47), encoded by k141_158_4.
- NADPH + Selenocysteine => L-Alanine + NADP+ + Selenide in the cytosol. Selenocysteine lyase (nadph), encoded by k141_68_22.

Genes: k141_158_4, k141_285_10, k141_285_9, k141_68_22